One subsystem of eciSM966 (ecModels, model), a genome-scale metabolic model of an organism that the file does not name: 17 reactions and 11 genes.

1. 5-oxo-L-proline amidohydrolase (ATP-hydrolysing), EC 3.5.2.9
   5-oxoproline + ATP + 2 H2O → ADP + 2 H+ + L-glutamate + phosphate  (cytoplasm)
   Genes: KLMA_10012 or OXP1 or OXP1

2. L-glutamate:L-cysteine gamma-ligase (ADP-forming) (No1)
   ATP + L-cysteine + L-glutamate + 2.726e-08 prot_W0TBI3 → ADP + H+ + L-gamma-glutamyl-L-cysteine + phosphate  (cytoplasm)
   Genes: GSH1

3. gamma-L-glutamyl-L-cysteine:glycine ligase (ADP-forming) (No1)
   ATP + L-gamma-glutamyl-L-cysteine + L-glycine + 2.1368e-05 prot_W0T717 → ADP + glutathione + H+ + phosphate  (cytoplasm)
   Genes: GSH2

4. glutathione:hydrogen-peroxide oxidoreductase, EC 1.11.1.9
   2 glutathione + hydrogen peroxide → glutathione disulfide + 2 H2O  (cytoplasm)
   Genes: GPX2 or HYR1

5. glutathione:hydrogen-peroxide oxidoreductase (reversible), EC 1.11.1.9
   glutathione disulfide + 2 H2O → 2 glutathione + hydrogen peroxide  (cytoplasm)
   Genes: GPX2 or HYR1

6. glutathione gamma-glutamylaminopeptidase (No1)
   glutathione + H2O + 2.2222e-07 prot_W0T4A4 → L-cysteinylglycine + L-glutamate  (cytoplasm)
   Genes: ECM38

7. L-cysteinylglycine dipeptidase (arm)
   H2O + L-cysteinylglycine → pmet_r_0859  (cytoplasm)
   Genes: APE2 or APE2

8. L-cysteinylglycine dipeptidase (No1)
   pmet_r_0859 + 8.3417e-09 prot_W0T9G9 → L-cysteine + L-glycine  (cytoplasm)
   Genes: APE2

9. L-cysteinylglycine dipeptidase (No2)
   pmet_r_0859 + 8.3417e-09 prot_W0TD74 → L-cysteine + L-glycine  (cytoplasm)
   Genes: APE2

10. Isocitrate:NADP+ oxidoreductase (decarboxylating) (arm)
   isocitrate + NADP(+) → pmet_r_0861  (cytoplasm)
   Genes: IDP1 or IDP2

11. Isocitrate:NADP+ oxidoreductase (decarboxylating) (No1)
   4.7646e-06 prot_W0TEG4 + pmet_r_0861 → 2-oxoglutarate + carbon dioxide + NADPH  (cytoplasm)
   Genes: IDP1

12. Isocitrate:NADP+ oxidoreductase (decarboxylating) (No2)
   4.7646e-06 prot_W0TBI1 + pmet_r_0861 → 2-oxoglutarate + carbon dioxide + NADPH  (cytoplasm)
   Genes: IDP2

13. glutathione:NADP+ oxidoreductase (No1)
   2 glutathione [mitochondrion] + NADP(+) [mitochondrion] + 3.0864e-07 prot_W0T8K0 [cytoplasm] → glutathione disulfide [mitochondrion] + H+ [mitochondrion] + NADPH [mitochondrion]
   Genes: GLR1

14. glutathione:NADP+ oxidoreductase (reversible) (No1)
   glutathione disulfide [mitochondrion] + H+ [mitochondrion] + NADPH [mitochondrion] + 3.0864e-07 prot_W0T8K0 [cytoplasm] → 2 glutathione [mitochondrion] + NADP(+) [mitochondrion]
   Genes: GLR1

15. Isocitrate:NADP+ oxidoreductase (decarboxylating) (arm)
   isocitrate + NADP(+) → pmet_r_0862  (mitochondrion)
   Genes: IDP1 or IDP2

16. Isocitrate:NADP+ oxidoreductase (decarboxylating) (No1)
   4.7646e-06 prot_W0TEG4 [cytoplasm] + pmet_r_0862 [mitochondrion] → 2-oxoglutarate [mitochondrion] + carbon dioxide [mitochondrion] + NADPH [mitochondrion]
   Genes: IDP1

17. Isocitrate:NADP+ oxidoreductase (decarboxylating) (No2)
   4.7646e-06 prot_W0TBI1 [cytoplasm] + pmet_r_0862 [mitochondrion] → 2-oxoglutarate [mitochondrion] + carbon dioxide [mitochondrion] + NADPH [mitochondrion]
   Genes: IDP2

Genes: KLMA_10012, OXP1, GPX2, HYR1, APE2, GLR1, IDP1, IDP2, ECM38, GSH2, GSH1

Subsystem: Glutathione metabolism